Model Exported from COBRA Toolbox (anvasquezre/cobrapy_pipeline): genome-scale metabolic model of an organism or community that the file does not name
File reconstruccion_mat.sbml.xml in the GitHub repository anvasquezre/cobrapy_pipeline.

The model has 192 reactions, 166 metabolites and 0 genes. Metabolites by compartment: cytoplasm 122, extracellular space 20, periplasm 17, compartment x 7.
The model file names no subsystems; reactions are grouped by the subsystem or pathway that their identifiers have in BiGG, VMH, KEGG or MetaCyc, so a group may be only a fragment of its pathway.

Subsystems (reactions, genes):
- Reactions with no subsystem: 62, 0
- Transport: 24, 0
- Exchange and demand reactions: 22, 0
- Glycolysis / Gluconeogenesis: 13, 0
- Transport, extracellular: 10, 0
- Citric Acid Cycle: 8, 0
- Pentose phosphate pathway: 8, 0
- Oxidative Phosphorylation: 7, 0
- Anaplerotic Reactions: 6, 0
- Alternate Carbon Metabolism: 6, 0
- Pyruvate metabolism: 6, 0
- Transport, Peroxisomal: 5, 0
- Glutamate metabolism: 4, 0
- Membrane Lipid Metabolism: 3, 0
- Transport, Inner Membrane: 2, 0
- Nucleotide Salvage Pathway: 1, 0
- Biomass and maintenance functions: 1, 0
- Fatty Acid Degradation: 1, 0
- Butanoate metabolism: 1, 0
- Transport, Outer Membrane Porin: 1, 0
- Glycolysis: 1, 0